Heme synthesis in Escherichia coli KTE166
Subsystem of AGORA2 Escherichia coli KTE166, a genome-scale metabolic model of Escherichia coli KTE166, version 2.01. It holds 9 reactions and 11 genes.

1. Ferrochelatase, Cytosol
   Fe2+ + Protoporphyrin → 2 proton + Protoheme  (cytosol)
   Genes: WKI_RS19710

2. Heme O synthase, EC 2.5.1.-
   Farnesyl diphosphate + Water + Protoheme → Heme O + Diphosphate  (cytosol)
   Genes: WKI_RS19940

3. glutamate-1-semialdehyde aminotransferase, EC 5.4.3.8
   L-Glutamate 1-semialdehyde ⇌ 5-Amino-4-oxopentanoate  (cytosol)
   Genes: WKI_RS21075

4. Porphobilinogen Synthase, EC 4.2.1.24
   2 5-Amino-4-oxopentanoate → 2 Water + proton + Porphobilinogen  (cytosol)
   Genes: WKI_RS20205

5. Hydroxymethylbilane Synthase, EC 2.5.1.61, 4.3.1.8
   Water + 4 Porphobilinogen → Hydroxymethylbilane + 4 Ammonium  (cytosol)
   Genes: WKI_RS03060

6. Uroporphyrinogen-Iii Synthase, EC 4.2.1.75
   Hydroxymethylbilane → Water + Uroporphyrinogen III  (cytosol)
   Genes: (WP_000026069.1 or WKI_RS03065) or (WKI_RS20360 or WP_001275861.1)

7. Uroporphyrinogen Decarboxylase (Uroporphyrinogen Iii), EC 4.1.1.37
   4 proton + Uroporphyrinogen III → 4 Carbon dioxide + Coproporphyrinogen III  (cytosol)
   Genes: WKI_RS02125

8. Coproporphyrinogen Oxidase (O2 Required), EC 1.3.3.3
   Coproporphyrinogen III + 2 proton + O2 → 2 Carbon dioxide + 2 Water + Protoporphyrinogen IX  (cytosol)
   Genes: WKI_RS09925

9. uroporphyrinogen decarboxylase (uroporphyrinogen I), EC 4.1.1.37
   UroporphyrinogenI + 4 proton → 4 Carbon dioxide + Coproporphyrinogen I  (cytosol)
   Genes: WKI_RS02125